SRR9205826.asm1 (Gibbons-Lab/2021_microbiome_course_data): Stickland Reaction
Organism: an organism or community that the file does not name
4 reactions and 3 genes.
The model file names no subsystems; reactions are grouped by the subsystem or pathway that their identifiers have in BiGG, VMH, KEGG or MetaCyc, so a group may be only a fragment of its pathway.

1. Branched-chain-amino-acid transaminase (ILETA2)
   (S)-3-Methyl-2-oxopentanoate + L-Glutamate <-> 2-Oxoglutarate + L-Isoleucine  (cytosol)
   Genes: k141_23_59

2. D-alanine transaminase (ALATA_D), EC 2.6.1.21
   2-Oxoglutarate + D-Alanine <-> D-Glutamate + Pyruvate  (cytosol)
   Genes: k141_8_362

3. OIVD2E
   (S)-3-Methyl-2-oxopentanoate + CoA + 4 H+ + NAD+ -> CO2 + 2-methylbutanoyl-CoA + NADH  (cytosol)

4. VOR2bE
   3-Methyl-2-oxobutanoate + CoA + Oxidized ferredoxin -> CO2 + Reduced ferredoxin + H+ + Isobutyryl-CoA  (cytosol)
   Genes: k141_14_45